A KEGG organism pathway
Organism: Sagittula sp. P11 (Prokaryotes > Bacteria > Alphaproteobacteria > Sagittula) (part 1 of 2)
Genes are placed on KEGG's reference pathway by orthology. The organism may not use every step.

Reaction sequence 1
1) Cob(II)yrinate a,c diamide => Adenosyl cobyrinate a,c diamide. 2 ATP + 2 Cob(II)yrinate a,c diamide + [Reduced NADPH---hemoprotein reductase] <=> 2 Triphosphate + 2 Adenosyl cobyrinate a,c diamide + [Oxidized NADPH---hemoprotein reductase] (R12184, EC 2.5.1.17). Catalysed by cob(I)alamin adenosyltransferase: CDO87_08190; cob(I)alamin adenosyltransferase: cobO (CDO87_15410).
2) Adenosyl cobyrinate a,c diamide => Adenosyl cobyrinate hexaamide. Adenosyl cobyrinate a,c diamide + 4 L-Glutamine + 4 ATP + 4 H2O <=> Adenosyl cobyrinate hexaamide + 4 L-Glutamate + 4 Orthophosphate + 4 ADP (R05225, EC 6.3.5.10). Catalysed by adenosylcobyric acid synthase: CDO87_15400.
3) Adenosyl cobyrinate hexaamide => Adenosyl cobinamide. ATP + Adenosyl cobyrinate hexaamide + (R)-1-Aminopropan-2-ol <=> ADP + Orthophosphate + Adenosyl cobinamide (R07302, EC 6.3.1.10). Catalysed by cobalamin biosynthesis protein CobC: CDO87_15395; adenosylcobinamide-phosphate synthase: cobD (CDO87_15390).
4) Adenosyl cobinamide => Adenosyl cobinamide phosphate. Adenosyl cobinamide + ATP <=> Adenosyl cobinamide phosphate + ADP (R05221, EC 2.7.1.156). Catalysed by adenosylcobinamide kinase / adenosylcobinamide-phosphate guanylyltransferase: CDO87_15375. Alternatively: Adenosyl cobinamide + GTP <=> Adenosyl cobinamide phosphate + GDP (R06558, EC 2.7.1.156). Catalysed by adenosylcobinamide kinase / adenosylcobinamide-phosphate guanylyltransferase: CDO87_15375.
* Alternative to steps 3-4: Adenosyl cobyrinate hexaamide => Adenosyl cobinamide phosphate. Adenosyl cobyrinate hexaamide + D-1-Aminopropan-2-ol O-phosphate + ATP <=> Adenosyl cobinamide phosphate + ADP + Orthophosphate (R06529, EC 6.3.1.10). Catalysed by cobalamin biosynthesis protein CobC: CDO87_15395; adenosylcobinamide-phosphate synthase: cobD.
5) Adenosyl cobinamide phosphate => Adenosine-GDP-cobinamide. Adenosyl cobinamide phosphate + GTP <=> Adenosine-GDP-cobinamide + Diphosphate (R05222, EC 2.7.7.62). Catalysed by adenosylcobinamide kinase / adenosylcobinamide-phosphate guanylyltransferase: CDO87_15375.
6) New starting compound: Dimethylbenzimidazole => N1-(5-Phospho-alpha-D-ribosyl)-5,6-dimethylbenzimidazole. Nicotinate D-ribonucleotide + Dimethylbenzimidazole <=> Nicotinate + N1-(5-Phospho-alpha-D-ribosyl)-5,6-dimethylbenzimidazole + H+ (R04148, EC 2.4.2.21). Catalysed by nicotinate-nucleotide--dimethylbenzimidazole phosphoribosyltransferase: cobT (CDO87_15370).
7) N1-(5-Phospho-alpha-D-ribosyl)-5,6-dimethylbenzimidazole => alpha-Ribazole. N1-(5-Phospho-alpha-D-ribosyl)-5,6-dimethylbenzimidazole + H2O <=> alpha-Ribazole + Orthophosphate (R04594, EC 3.1.3.73). Catalysed by alpha-ribazole phosphatase: CDO87_15380.
8) Adenosine-GDP-cobinamide + alpha-Ribazole => Cobamide coenzyme. Cobamide coenzyme + GMP <=> Adenosine-GDP-cobinamide + alpha-Ribazole (R05223, EC 2.7.8.26). Catalysed by adenosylcobinamide-GDP ribazoletransferase: CDO87_00835, cobS (CDO87_15365).

Reaction sequence 2 (genes listed for only part of it)
1) GTP => Formamidopyrimidine nucleoside triphosphate. GTP + H2O <=> Formamidopyrimidine nucleoside triphosphate (R00428, EC 3.5.4.16). Catalysed by GTP cyclohydrolase IB: CDO87_17315.
2) Formamidopyrimidine nucleoside triphosphate => 2,5-Diaminopyrimidine nucleoside triphosphate. Formamidopyrimidine nucleoside triphosphate + H2O <=> 2,5-Diaminopyrimidine nucleoside triphosphate + Formate (R05046, EC 3.5.4.16). Catalysed by GTP cyclohydrolase IB: CDO87_17315.
3) 2,5-Diaminopyrimidine nucleoside triphosphate <=> 2,5-Diamino-6-(5'-triphosphoryl-3',4'-trihydroxy-2'-oxopentyl)-amino-4-oxopyrimidine (R05048, EC 3.5.4.16). Catalysed by GTP cyclohydrolase IB: CDO87_17315.
4) 2,5-Diamino-6-(5'-triphosphoryl-3',4'-trihydroxy-2'-oxopentyl)-amino-4-oxopyrimidine => 7,8-Dihydroneopterin 3'-triphosphate. 7,8-Dihydroneopterin 3'-triphosphate + H2O <=> 2,5-Diamino-6-(5'-triphosphoryl-3',4'-trihydroxy-2'-oxopentyl)-amino-4-oxopyrimidine (R04639, EC 3.5.4.16). Catalysed by GTP cyclohydrolase IB: CDO87_17315.
5) 7,8-Dihydroneopterin 3'-triphosphate => Dihydroneopterin phosphate. Reaction R04638. No gene is listed for this step.
6) Dihydroneopterin phosphate => 7,8-Dihydroneopterin. Reaction R04621. No gene is listed for this step.
* Alternative to steps 5-6: 7,8-Dihydroneopterin 3'-triphosphate => 7,8-Dihydroneopterin. 7,8-Dihydroneopterin 3'-triphosphate + 3 H2O <=> 7,8-Dihydroneopterin + 3 Orthophosphate (R04620, EC 3.1.3.1). Catalysed by alkaline phosphatase: CDO87_09545.
7) 7,8-Dihydroneopterin => 6-(Hydroxymethyl)-7,8-dihydropterin. 7,8-Dihydroneopterin <=> Glycolaldehyde + 6-(Hydroxymethyl)-7,8-dihydropterin (R03504, EC 4.1.2.25). Catalysed by 7,8-dihydroneopterin aldolase/epimerase/oxygenase: CDO87_01565.
8) 6-(Hydroxymethyl)-7,8-dihydropterin => 6-Hydroxymethyl-7,8-dihydropterin diphosphate. ATP + 6-(Hydroxymethyl)-7,8-dihydropterin <=> AMP + 6-Hydroxymethyl-7,8-dihydropterin diphosphate (R03503, EC 2.7.6.3). Catalysed by 2-amino-4-hydroxy-6-hydroxymethyldihydropteridine diphosphokinase: folK (CDO87_06415).
9) From the product of step 7: 6-(Hydroxymethyl)-7,8-dihydropterin => Dihydropteroate. 6-(Hydroxymethyl)-7,8-dihydropterin + 4-Aminobenzoate <=> Dihydropteroate + H2O (R03066, EC 2.5.1.15). Catalysed by dihydropteroate synthase: folP (CDO87_01570).
10) From the product of step 8: 6-Hydroxymethyl-7,8-dihydropterin diphosphate => Dihydropteroate. 6-Hydroxymethyl-7,8-dihydropterin diphosphate + 4-Aminobenzoate <=> Diphosphate + Dihydropteroate (R03067, EC 2.5.1.15). Catalysed by dihydropteroate synthase: folP.
11) Dihydropteroate => Dihydrofolate. ATP + Dihydropteroate + L-Glutamate <=> ADP + Orthophosphate + Dihydrofolate (R02237, EC 6.3.2.12, 6.3.2.17). Catalysed by dihydrofolate synthase / folylpolyglutamate synthase: CDO87_09400.
12) Dihydrofolate <=> Tetrahydrofolate. Tetrahydrofolate + NAD+ <=> Dihydrofolate + NADH + H+ (R00936, EC 1.5.1.3). Catalysed by dihydrofolate reductase: CDO87_07255. Alternatively: Tetrahydrofolate + NADP+ <=> Dihydrofolate + NADPH + H+ (R00939, EC 1.5.1.3). Catalysed by dihydrofolate reductase: CDO87_07255.

Reaction sequence 3
1) UMP <=> UDP. ATP + UMP <=> ADP + UDP (R00158, EC 2.7.4.22). Catalysed by uridylate kinase: CDO87_19845.
2) UDP <=> UTP. ATP + UDP <=> ADP + UTP (R00156, EC 2.7.4.6). Catalysed by nucleoside-diphosphate kinase: CDO87_01180.
3) UTP => CTP. ATP + UTP + Ammonia <=> ADP + Orthophosphate + CTP (R00571, EC 6.3.4.2). Catalysed by CTP synthase: CDO87_16830. Alternatively: ATP + UTP + L-Glutamine + H2O <=> ADP + Orthophosphate + CTP + L-Glutamate (R00573, EC 6.3.4.2). Catalysed by CTP synthase: CDO87_16830.
4) CTP <=> CDP. ATP + CDP <=> ADP + CTP (R00570, EC 2.7.4.6). Catalysed by nucleoside-diphosphate kinase: CDO87_01180.

Reaction sequence 4
1) L-Aspartate => Iminoaspartate. L-Aspartate + Oxygen <=> Iminoaspartate + Hydrogen peroxide (R00481, EC 1.4.3.16). Catalysed by L-aspartate oxidase: CDO87_23735.
2) Iminoaspartate => Quinolinate. Quinolinate + 2 H2O + Orthophosphate <=> Iminoaspartate + Glycerone phosphate (R04292, EC 2.5.1.72). Catalysed by quinolinate synthase: CDO87_23740.
3) Quinolinate => Nicotinate D-ribonucleotide. Nicotinate D-ribonucleotide + Diphosphate + CO2 <=> Quinolinate + 5-Phospho-alpha-D-ribose 1-diphosphate (R03348, EC 2.4.2.19). Catalysed by nicotinate-nucleotide pyrophosphorylase (carboxylating): nadC (CDO87_23730).
4) Nicotinate D-ribonucleotide => Deamino-NAD+. ATP + Nicotinate D-ribonucleotide <=> Diphosphate + Deamino-NAD+ (R03005, EC 2.7.7.18). Catalysed by nicotinate-nucleotide adenylyltransferase: CDO87_05285.
5) Deamino-NAD+ => NAD+. ATP + Deamino-NAD+ + Ammonia <=> AMP + Diphosphate + NAD+ (R00189, EC 6.3.1.5). Catalysed by NAD+ synthase: CDO87_09995.

Reaction sequence 5
1) Pantothenate => D-4'-Phosphopantothenate. ATP + Pantothenate <=> ADP + D-4'-Phosphopantothenate (R03018, EC 2.7.1.33). Catalysed by type III pantothenate kinase: CDO87_18985.
2) D-4'-Phosphopantothenate => (R)-4'-Phosphopantothenoyl-L-cysteine. CTP + D-4'-Phosphopantothenate + L-Cysteine <=> CMP + Diphosphate + (R)-4'-Phosphopantothenoyl-L-cysteine (R04231, EC 6.3.2.5). Catalysed by phosphopantothenoylcysteine decarboxylase / phosphopantothenate---cysteine ligase: CDO87_11800.
3) (R)-4'-Phosphopantothenoyl-L-cysteine => Pantetheine 4'-phosphate. (R)-4'-Phosphopantothenoyl-L-cysteine <=> Pantetheine 4'-phosphate + CO2 (R03269, EC 4.1.1.36). Catalysed by phosphopantothenoylcysteine decarboxylase / phosphopantothenate---cysteine ligase: CDO87_11800.
4) Pantetheine 4'-phosphate => Dephospho-CoA. ATP + Pantetheine 4'-phosphate <=> Diphosphate + Dephospho-CoA (R03035, EC 2.7.7.3). Catalysed by pantetheine-phosphate adenylyltransferase: CDO87_18610.
5) Dephospho-CoA => CoA. ATP + Dephospho-CoA <=> ADP + CoA (R00130, EC 2.7.1.24). Catalysed by dephospho-CoA kinase: coaE (CDO87_10245).

Reaction sequence 6
1) GTP => (8S)-3',8-Cyclo-7,8-dihydroguanosine 5'-triphosphate. GTP + S-Adenosyl-L-methionine + Reduced acceptor <=> (8S)-3',8-Cyclo-7,8-dihydroguanosine 5'-triphosphate + 5'-Deoxyadenosine + L-Methionine + Acceptor (R09394, EC 4.1.99.22). Catalysed by GTP 3',8-cyclase: CDO87_18705.
2) (8S)-3',8-Cyclo-7,8-dihydroguanosine 5'-triphosphate => Precursor Z. (8S)-3',8-Cyclo-7,8-dihydroguanosine 5'-triphosphate + H2O <=> Precursor Z + Diphosphate (R11372, EC 4.6.1.17). Catalysed by cyclic pyranopterin monophosphate synthase: moaC (CDO87_21995).
3) Precursor Z => Molybdopterin. Precursor Z + 2 Thiocarboxy-[sulfur-carrier protein] <=> Molybdopterin + 2 Sulfur-carrier protein (R09395, EC 2.8.1.12). Catalysed by molybdopterin synthase catalytic subunit: CDO87_06525.
4) Molybdopterin => Adenylated molybdopterin. ATP + Molybdopterin <=> Diphosphate + Adenylated molybdopterin (R09726, EC 2.7.7.75). Catalysed by molybdopterin adenylyltransferase: moaB (CDO87_12925).
5) Adenylated molybdopterin => Molybdoenzyme molybdenum cofactor. Adenylated molybdopterin + Molybdate <=> Molybdoenzyme molybdenum cofactor + AMP + H2O (R09735, EC 2.10.1.1). Catalysed by molybdopterin molybdotransferase: CDO87_13045, CDO87_22000.

Reaction sequence 7
1) IMP => N6-(1,2-Dicarboxyethyl)-AMP. GTP + IMP + L-Aspartate <=> GDP + Orthophosphate + N6-(1,2-Dicarboxyethyl)-AMP (R01135, EC 6.3.4.4). Catalysed by adenylosuccinate synthase: CDO87_16850.
2) N6-(1,2-Dicarboxyethyl)-AMP => AMP. N6-(1,2-Dicarboxyethyl)-AMP <=> Fumarate + AMP (R01083, EC 4.3.2.2). Catalysed by adenylosuccinate lyase: CDO87_18575.
3) AMP => ADP. ATP + AMP <=> 2 ADP (R00127, EC 2.7.4.3). Catalysed by adenylate kinase: CDO87_07840, CDO87_17790.
4) ADP => ATP. ATP + NDP <=> ADP + Nucleoside triphosphate (R00331, EC 2.7.4.6). Catalysed by nucleoside-diphosphate kinase: CDO87_01180.

Reaction sequence 8
1) Tetrahydrofolate => 5,10-Methylenetetrahydrofolate. 5,10-Methylenetetrahydrofolate + Glycine + H2O <=> Tetrahydrofolate + L-Serine (R00945, EC 2.1.2.1). Catalysed by glycine hydroxymethyltransferase: glyA (CDO87_05785).
2) 5,10-Methylenetetrahydrofolate <=> 5,10-Methenyltetrahydrofolate. 5,10-Methylenetetrahydrofolate + NADP+ <=> 5,10-Methenyltetrahydrofolate + NADPH (R01220, EC 1.5.1.5). Catalysed by methylenetetrahydrofolate dehydrogenase (NADP+) / methenyltetrahydrofolate cyclohydrolase: CDO87_13440.
3) 5,10-Methenyltetrahydrofolate <=> 10-Formyltetrahydrofolate. 5,10-Methenyltetrahydrofolate + H2O <=> 10-Formyltetrahydrofolate + H+ (R01655, EC 3.5.4.9). Catalysed by methylenetetrahydrofolate dehydrogenase (NADP+) / methenyltetrahydrofolate cyclohydrolase: CDO87_13440.
4) 10-Formyltetrahydrofolate => Tetrahydrofolate. Tetrahydrofolate + Formate + ATP <=> ADP + Orthophosphate + 10-Formyltetrahydrofolate (R00943, EC 6.3.4.3). Catalysed by formate--tetrahydrofolate ligase: CDO87_13430.

Reaction sequence 9
1) Octanoyl-[acp] => [Lipoyl-carrier protein E2]-N6-octanoyl-L-lysine. Octanoyl-[acp] + Lipoyl-carrier protein E2 <=> [Lipoyl-carrier protein E2]-N6-octanoyl-L-lysine + Acyl-carrier protein (R12427, EC 2.3.1.181). Catalysed by lipoyl(octanoyl) transferase: CDO87_01430.
2) [Lipoyl-carrier protein E2]-N6-octanoyl-L-lysine => Enzyme N6-(dihydrolipoyl)lysine. [Lipoyl-carrier protein E2]-N6-octanoyl-L-lysine + [Fe-S] cluster scaffold protein carrying a [4Fe-4S]2+ cluster + 2 S-Adenosyl-L-methionine + 2 Reduced [2Fe-2S] ferredoxin + 8 H+ <=> Enzyme N6-(dihydrolipoyl)lysine + [Fe-S] cluster scaffold protein + 2 Hydrogen sulfide + 4 Fe2+ + 2 L-Methionine + 2 5'-Deoxyadenosine + 2 Oxidized [2Fe-2S] ferredoxin (R12423, EC 2.8.1.8). Catalysed by lipoyl synthase: lipA (CDO87_21900).
3) From the substrate of step 1: Octanoyl-[acp] => [Glycine cleavage system H]-N6-octanoyl-L-lysine. Octanoyl-[acp] + Glycine cleavage system H <=> [Glycine cleavage system H]-N6-octanoyl-L-lysine + Acyl-carrier protein (R12428, EC 2.3.1.181). Catalysed by lipoyl(octanoyl) transferase: CDO87_01430.
4) [Glycine cleavage system H]-N6-octanoyl-L-lysine => Dihydrolipoylprotein. [Glycine cleavage system H]-N6-octanoyl-L-lysine + [Fe-S] cluster scaffold protein carrying a [4Fe-4S]2+ cluster + 2 S-Adenosyl-L-methionine + 2 Reduced [2Fe-2S] ferredoxin + 8 H+ <=> Dihydrolipoylprotein + [Fe-S] cluster scaffold protein + 2 Hydrogen sulfide + 4 Fe2+ + 2 L-Methionine + 2 5'-Deoxyadenosine + 2 Oxidized [2Fe-2S] ferredoxin (R12424, EC 2.8.1.8). Catalysed by lipoyl synthase: lipA.

Reaction sequence 10
1) L-Glutamate => gamma-L-Glutamyl-L-cysteine. ATP + L-Glutamate + L-Cysteine <=> ADP + Orthophosphate + gamma-L-Glutamyl-L-cysteine (R00894, EC 6.3.2.2). Catalysed by glutamate---cysteine ligase: CDO87_04855.
2) gamma-L-Glutamyl-L-cysteine => Glutathione. ATP + gamma-L-Glutamyl-L-cysteine + Glycine <=> ADP + Orthophosphate + Glutathione (R00497, EC 6.3.2.3). Catalysed by glutathione synthase: CDO87_08485.

Reaction sequence 11 (genes listed for only part of it)
1) Uroporphyrinogen III => Precorrin 2. 2 S-Adenosyl-L-methionine + Uroporphyrinogen III <=> 2 S-Adenosyl-L-homocysteine + Precorrin 2 (R03194, EC 2.1.1.107). Catalysed by uroporphyrin-III C-methyltransferase / precorrin-2 dehydrogenase / sirohydrochlorin ferrochelatase: cobA (CDO87_03125), cobA (CDO87_19540); uroporphyrin-III C-methyltransferase: cobA (CDO87_15475).
2) Precorrin 2 => Sirohydrochlorin. Precorrin 2 + NAD+ <=> Sirohydrochlorin + NADH + H+ (R03947, EC 1.3.1.76). Catalysed by uroporphyrin-III C-methyltransferase / precorrin-2 dehydrogenase / sirohydrochlorin ferrochelatase: cobA.
3) Sirohydrochlorin => Cobalt-sirohydrochlorin. Reaction R05807. No gene is listed for this step.
4) Cobalt-sirohydrochlorin => Cobalt-factor III. Cobalt-sirohydrochlorin + S-Adenosyl-L-methionine <=> Cobalt-factor III + S-Adenosyl-L-homocysteine (R05808, EC 2.1.1.151). Catalysed by precorrin-2/cobalt-factor-2 C20-methyltransferase: cobI (CDO87_15440).
5) Cobalt-factor III => Cobalt-precorrin 4. S-Adenosyl-L-methionine + Cobalt-factor III + Reduced acceptor <=> S-Adenosyl-L-homocysteine + Cobalt-precorrin 4 + Acceptor (R11580, EC 2.1.1.272). Catalysed by precorrin-3B C17-methyltransferase / cobalt-factor III methyltransferase: cobJ (CDO87_15445).
6) Cobalt-precorrin 4 => Cobalt-precorrin 5A. Cobalt-precorrin 4 + S-Adenosyl-L-methionine <=> Cobalt-precorrin 5A + S-Adenosyl-L-homocysteine (R05810, EC 2.1.1.271). Catalysed by precorrin-4/cobalt-precorrin-4 C11-methyltransferase: cobM (CDO87_15465).
7) Cobalt-precorrin 5A => Cobalt-precorrin 5B. Cobalt-precorrin 5A + H2O <=> Cobalt-precorrin 5B + Acetaldehyde (R07772, EC 3.7.1.12). Catalysed by cobalt-precorrin 5A hydrolase: CDO87_15460.
8) Cobalt-precorrin 5B => Cobalt-precorrin 6. Reaction R07773. No gene is listed for this step.
9) Cobalt-precorrin 6 => Cobalt-dihydro-precorrin 6. Cobalt-precorrin 6 + NADH + H+ <=> Cobalt-dihydro-precorrin 6 + NAD+ (R05812, EC 1.3.1.106). Catalysed by precorrin-6A/cobalt-precorrin-6A reductase: CDO87_15450.
10) Cobalt-dihydro-precorrin 6 => Cobalt-precorrin 7. Cobalt-dihydro-precorrin 6 + S-Adenosyl-L-methionine <=> Cobalt-precorrin 7 + S-Adenosyl-L-homocysteine + CO2 (R07774, EC 2.1.1.196). Catalysed by precorrin-6B C5,15-methyltransferase / cobalt-precorrin-6B C5,C15-methyltransferase: CDO87_15455.
11) Cobalt-precorrin 7 => Cobalt-precorrin 8. Cobalt-precorrin 7 + S-Adenosyl-L-methionine <=> Cobalt-precorrin 8 + S-Adenosyl-L-homocysteine (R07775, EC 2.1.1.289). Catalysed by precorrin-6B C5,15-methyltransferase / cobalt-precorrin-6B C5,C15-methyltransferase: CDO87_15455.
12) Cobalt-precorrin 8 <=> Cobyrinate (R05814, EC 5.4.99.60). Catalysed by precorrin-8X/cobalt-precorrin-8 methylmutase: cobH (CDO87_15435).
13) Cobyrinate => Cob(II)yrinate a,c diamide. Cobyrinate + 2 L-Glutamine + 2 ATP + 2 H2O <=> Cob(II)yrinate a,c diamide + 2 L-Glutamate + 2 ADP + 2 Orthophosphate (R05815, EC 6.3.5.11). Catalysed by cobyrinic acid a,c-diamide synthase: CDO87_15470.

Reaction sequence 12 (genes listed for only part of it)
1) L-Glutamate => L-Glutamyl-tRNA(Glu). tRNA(Glu) + L-Glutamate + ATP <=> L-Glutamyl-tRNA(Glu) + Diphosphate + AMP (R05578, EC 6.1.1.17). Catalysed by glutamyl-tRNA synthetase: CDO87_09970, CDO87_22015.
2) L-Glutamyl-tRNA(Glu) => (S)-4-Amino-5-oxopentanoate. Reaction R04109. No gene is listed for this step.
3) (S)-4-Amino-5-oxopentanoate => 5-Aminolevulinate. 5-Aminolevulinate <=> (S)-4-Amino-5-oxopentanoate (R02272, EC 5.4.3.8). Catalysed by glutamate-1-semialdehyde 2,1-aminomutase: CDO87_12390.
4) 5-Aminolevulinate => Porphobilinogen. 2 5-Aminolevulinate <=> Porphobilinogen + 2 H2O (R00036, EC 4.2.1.24). Catalysed by porphobilinogen synthase: CDO87_20345.
5) Porphobilinogen => Hydroxymethylbilane. 4 Porphobilinogen + H2O <=> Hydroxymethylbilane + 4 Ammonia (R00084, EC 2.5.1.61). Catalysed by hydroxymethylbilane synthase: CDO87_08635.
6) Hydroxymethylbilane => Uroporphyrinogen III. Hydroxymethylbilane <=> Uroporphyrinogen III + H2O (R03165, EC 4.2.1.75). Catalysed by uroporphyrinogen-III synthase: CDO87_10710.
7) Uroporphyrinogen III => Coproporphyrinogen III. Uroporphyrinogen III <=> Coproporphyrinogen III + 4 CO2 (R03197, EC 4.1.1.37). Catalysed by uroporphyrinogen decarboxylase: CDO87_08630.
8) Coproporphyrinogen III => Protoporphyrinogen IX. Coproporphyrinogen III + Oxygen <=> Protoporphyrinogen IX + 2 CO2 + 2 H2O (R03220, EC 1.3.3.3). Catalysed by coproporphyrinogen III oxidase: CDO87_07560. Alternatively: Coproporphyrinogen III + 2 S-Adenosyl-L-methionine <=> Protoporphyrinogen IX + 2 CO2 + 2 L-Methionine + 2 5'-Deoxyadenosine (R06895, EC 1.3.98.3). Catalysed by oxygen-independent coproporphyrinogen III oxidase: hemN (CDO87_04080), hemN (CDO87_23275).
9) Protoporphyrinogen IX => Protoporphyrin. Protoporphyrinogen IX + 3 Acceptor <=> Protoporphyrin + 3 Reduced acceptor (R12605, EC 1.3.99.-). Catalysed by protoporphyrinogen IX oxidase: CDO87_11075.
10) Protoporphyrin => Heme. Protoporphyrin + Fe2+ <=> Heme + 2 H+ (R00310, EC 4.98.1.1). Catalysed by protoporphyrin/coproporphyrin ferrochelatase: CDO87_10060.

Reaction sequence 13 (genes listed for only part of it)
1) Uroporphyrinogen III => Precorrin 2. Reaction R03194 (cobA), as in step 1 of reaction sequence 11.
2) Precorrin 2 => Precorrin 3A. S-Adenosyl-L-methionine + Precorrin 2 <=> S-Adenosyl-L-homocysteine + Precorrin 3A + H+ (R03948, EC 2.1.1.130). Catalysed by precorrin-2/cobalt-factor-2 C20-methyltransferase: cobI.
3) Precorrin 3A => Precorrin 3B. Reaction R05217. No gene is listed for this step.
4) Precorrin 3B => Precorrin 4. S-Adenosyl-L-methionine + Precorrin 3B <=> S-Adenosyl-L-homocysteine + Precorrin 4 (R05180, EC 2.1.1.131). Catalysed by precorrin-3B C17-methyltransferase / cobalt-factor III methyltransferase: cobJ.
5) Precorrin 4 => Precorrin 5. S-Adenosyl-L-methionine + Precorrin 4 <=> S-Adenosyl-L-homocysteine + Precorrin 5 (R05181, EC 2.1.1.133). Catalysed by precorrin-4/cobalt-precorrin-4 C11-methyltransferase: cobM.
6) Precorrin 5 => Precorrin 6X. Precorrin 6X + Acetate + S-Adenosyl-L-homocysteine <=> Precorrin 5 + S-Adenosyl-L-methionine + H2O (R05219, EC 2.1.1.152). Catalysed by precorrin-6A synthase: CDO87_15480.
7) Precorrin 6X => Precorrin 6Y. Precorrin 6Y + NADP+ <=> Precorrin 6X + NADPH + H+ (R05150, EC 1.3.1.54). Catalysed by precorrin-6A/cobalt-precorrin-6A reductase: CDO87_15450.
8) Precorrin 6Y => Precorrin 8X. 2 S-Adenosyl-L-methionine + Precorrin 6Y <=> 2 S-Adenosyl-L-homocysteine + Precorrin 8X + CO2 (R05149, EC 2.1.1.132). Catalysed by precorrin-6B C5,15-methyltransferase / cobalt-precorrin-6B C5,C15-methyltransferase: CDO87_15455.
9) Precorrin 8X <=> Hydrogenobyrinate (R05177, EC 5.4.99.61). Catalysed by precorrin-8X/cobalt-precorrin-8 methylmutase: cobH.
10) Hydrogenobyrinate => Hydrogenobyrinate a,c diamide. Hydrogenobyrinate + 2 L-Glutamine + 2 ATP + 2 H2O <=> Hydrogenobyrinate a,c diamide + 2 Orthophosphate + 2 L-Glutamate + 2 ADP (R05224, EC 6.3.5.9). Catalysed by cobyrinic acid a,c-diamide synthase: CDO87_15470.
11) Hydrogenobyrinate a,c diamide => Cob(II)yrinate a,c diamide. Hydrogenobyrinate a,c diamide + Cobalt ion + ATP + H2O <=> Cob(II)yrinate a,c diamide + Orthophosphate + ADP + H+ (R05227, EC 6.6.1.2). Catalysed by cobaltochelatase CobN: CDO87_15425; cobaltochelatase CobS: cobS (CDO87_17080); cobaltochelatase CobT: cobT (CDO87_17050).

Reaction sequence 14
1) GTP => 2,5-Diamino-6-(5-phospho-D-ribosylamino)pyrimidin-4(3H)-one. GTP + 4 H2O <=> Formate + 2,5-Diamino-6-(5-phospho-D-ribosylamino)pyrimidin-4(3H)-one + 2 Orthophosphate (R00425, EC 3.5.4.25). Catalysed by GTP cyclohydrolase II: ribA (CDO87_04700); 3,4-dihydroxy 2-butanone 4-phosphate synthase / GTP cyclohydrolase II: ribB (CDO87_16280).

This pathway is Biosynthesis of cofactors - Sagittula sp. P11.
KEGG pathway sagu01240
Class: Pathway map
